Nucleotides and nucleic acids in an organism or community that the file does not name
Subsystem of SRR9219937.asm1 (Gibbons-Lab/2021_microbiome_course_data), a genome-scale metabolic model of an organism or community that the file does not name. It holds 5 reactions and 5 genes.
The model file names no subsystems; reactions are grouped by the subsystem or pathway that their identifiers have in BiGG, VMH, KEGG or MetaCyc, so a group may be only a fragment of its pathway.

reaction | equation | compartment | EC | gene rule | PMID
3NUCLE4: 3  nucleotidase  guanosine 3  phosphate | Guanosine 3 phosphate + H2O <-> Guanosine + Phosphate | cytosol | 3.1.3.6 | k141_106_100 | -
ADADir: Deoxycytidine kinase | ATP + Deoxycytidine -> ADP + DCMP + H+ | cytosol | 2.7.1.145, 2.7.1.213, 2.7.1.74 | k141_214_26 | -
PRFGS_1: Phosphoribosylformylglycinamidine synthase | ATP + N2-Formyl-N1-(5-phospho-D-ribosyl)glycinamide + L-Glutamine + H2O -> ADP + 2-(Formamido)-N1-(5-phospho-D-ribosyl)acetamidine + L-Glutamate + 2 H+ + Phosphate | cytosol | 6.3.5.3 | k141_200_9 | -
PRAIS_1: Phosphoribosylaminoimidazole synthetase | ATP + 2-(Formamido)-N1-(5-phospho-D-ribosyl)acetamidine -> ADP + 5-amino-1-(5-phospho-D-ribosyl)imidazole + H+ + Phosphate | cytosol | 6.3.3.1 | k141_23_13 | -
URIC: Uricase | 2 H2O + O2 + Urate -> Allantoin + CO2 + Hydrogen peroxide | cytosol | 1.7.3.3 | k141_169_5 | -

Genes: k141_106_100, k141_214_26, k141_23_13, k141_200_9, k141_169_5